RNA polymerase - Klebsiella pneumoniae subsp. pneumoniae ATCC 43816 KPPR1
KEGG pathway kpt03020
Organism: Klebsiella pneumoniae subsp. pneumoniae ATCC 43816 KPPR1 (Prokaryotes > Bacteria > Enterobacteria > Klebsiella)
The steps and any description are KEGG's general ones. This genome's genes are matched to them by orthology.
Class: Genetic Information Processing > Transcription

## Genes
  rpoB (VK055_3110): DNA-directed RNA polymerase, beta subunit [K03043; EC 2.7.7.6]
  rpoC (VK055_3109): DNA-directed RNA polymerase, beta' subunit [K03046; EC 2.7.7.6]
  rpoA (VK055_3778): DNA-directed RNA polymerase, alpha subunit [K03040; EC 2.7.7.6]
  rpoZ (VK055_3471): DNA-directed RNA polymerase, omega subunit [K03060; EC 2.7.7.6]
